Toluene degradation in Pseudonocardia dioxanivorans (strain ATCC 55486 / DSM 44775 / JCM 13855 / CB1190)
Subsystem of Path2Models BMID000000141420, a genome-scale metabolic model of Pseudonocardia dioxanivorans (strain ATCC 55486 / DSM 44775 / JCM 13855 / CB1190). It holds 15 reactions and 68 genes.
The model assigns no subsystems; reactions are grouped by the KEGG pathway of their KEGG reaction, so a group may be only a fragment of its pathway. Arrows are two-way because the pipeline did not curate directions.

- H(+) + 3-methyl-cis,cis-muconate ⇌ 4-carboxylatomethyl-4-methylbut-2-en-1,4-olide(1-) in the intracellular. 4-Methylmuconolactone lyase (decyclizing) (EC 5.5.1.1, 5.5.1.7), encoded by Psed_0821 or Psed_3094 or Psed_6064. KEGG R05300.
- 2 H(+) + 3-methyl-cis,cis-muconate ⇌ dioxygen + 4-methylcatechol in the intracellular. 4-Methylcatechol:oxygen 1,2-oxidoreductase(decyclizing) (EC 1.13.11.1), encoded by Psed_0764 or Psed_2225 or Psed_6065. KEGG R05299.
- H(+) + NADH(2-) + dioxygen + toluene ⇌ toluene-cis-1,2-dihydrodiol + NAD(+) in the intracellular. toluene,NADH:oxygen oxidoreductase (1,2-hydroxylating) (EC 1.14.12.11), encoded by Psed_0810 or Psed_1441 or Psed_4208. KEGG R03559.
- H2O + NADP(+) + o-cresol ⇌ H(+) + dioxygen + NADPH + toluene in the intracellular. Toluene,NADPH:oxogen oxidoreductase (2-hydroxylating) (EC 1.14.13.-), encoded by Psed_0766 or Psed_0767 or Psed_0768 or Psed_0769 or Psed_0770. KEGG R03560.
- H(+) + dioxygen + o-cresol + NADPH ⇌ 3-methylcatechol + H2O + NADP(+) in the intracellular. o-Cresol,NADPH:oxogen oxidoreductase (2-hydroxylating) (EC 1.14.13.-), encoded by Psed_0766 or Psed_0767 or Psed_0768 or Psed_0769 or Psed_0770. KEGG R03608.
- H2O + 3-phenylphenol + NADP(+) ⇌ H(+) + dioxygen + NADPH + toluene in the intracellular. Toluene,NADPH:oxogen oxidoreductase (3-hydroxylating) (EC 1.14.13.-), encoded by Psed_0811 or Psed_0812 or Psed_0813 or Psed_0814 or Psed_0815 or Psed_1157 or Psed_1158 or Psed_1159 or Psed_1436 or Psed_6059 or Psed_6060 or Psed_6061 or Psed_6062. KEGG R03562.
- reduced ferredoxin + dioxygen + toluene ⇌ oxidized ferredoxin + H2O + benzyl alcohol in the intracellular. toluene, ferredoxin:oxygen oxidoreductase (EC 1.14.13.-, 1.14.15.-), encoded by Psed_0811 or Psed_0812 or Psed_0813 or Psed_0814 or Psed_0815 or Psed_1157 or Psed_1158 or Psed_1159 or Psed_1436 or Psed_6059 or Psed_6060 or Psed_6061 or Psed_6062. KEGG R02550.
- toluene ⇌ 4-methylphenol in the intracellular. R05666, encoded by Psed_0811 or Psed_0812 or Psed_0813 or Psed_0814 or Psed_0815 or Psed_1157 or Psed_1158 or Psed_1159 or Psed_1436 or Psed_6059 or Psed_6060 or Psed_6061 or Psed_6062. KEGG R05666.
- H2O + NADP(+) + 4-hydroxybenzaldehyde ⇌ 2 H(+) + 4-hydroxybenzoate + NADPH in the intracellular. 4-Hydroxybenzaldehyde:NADP+ oxidoreductase (EC 1.2.1.-, 1.2.1.64, 1.2.1.7), no gene assigned. KEGG R01294.
- H2O + 3-Chloro-2-methyldienelactone ⇌ H(+) + 3-chloro-2-methyl-maleylacetate in the intracellular. dienelactone hydrolase (EC 3.1.1.45), encoded by Psed_0235 or Psed_6290 or Psed_6301. KEGG R09220.
- H2O + 2-chloro-5-methyl-dienelactone ⇌ H(+) + 2-chloro-5-methyl-maleylacetate in the intracellular. dienelactone hydrolase (EC 3.1.1.-, 3.1.1.45), encoded by Psed_0235 or Psed_6290 or Psed_6301. KEGG R09222.
- H(+) + 3-methyl-cis,cis-muconate ⇌ 4-carboxylatomethyl-3-methylbut-2-en-1,4-olide(1-) in the intracellular. muconate cycloisomerase (EC 5.5.1.1), encoded by Psed_0821 or Psed_3094 or Psed_6064. KEGG R09229.
- 4-carboxylatomethyl-3-methylbut-2-en-1,4-olide(1-) ⇌ 4-methyl-3-oxoadipate-enol-lactone in the intracellular. 3-methyl-5-oxo-2,5-dihydrofuran-2-acetate delta3-delat2-isomerase (EC 5.3.3.-, 5.3.3.4, 5.5.1.-), encoded by MetaCyc_GHMF_3739_MONOMER or MetaCyc_GHMF_781_MONOMER or MetaCyc_GHMF_3131_MONOMER or MetaCyc_GHMF_6116_MONOMER. KEGG R09225.
- H2O + 4-methyl-3-oxoadipate-enol-lactone ⇌ H(+) + 4-methyl-3-oxoadipate in the intracellular. R09226 (EC 3.1.1.-, 3.1.1.24), encoded by MetaCyc_GHMF_6105_MONOMER or MetaCyc_GHMF_6705_MONOMER. KEGG R09226.
- H2O + (E)-2-benzylidenesuccinyl-CoA(5-) ⇌ 2-carboxymethyl-3-hydroxyphenylpropionyl-CoA in the intracellular. R05599 (EC 4.2.1.-), encoded by MetaCyc_GHMF_6828_MONOMER or MetaCyc_GHMF_6850_MONOMER or MetaCyc_GHMF_301_MONOMER or MetaCyc_GHMF_515_MONOMER or MetaCyc_GHMF_528_MONOMER or MetaCyc_GHMF_660_MONOMER or MetaCyc_GHMF_1368_MONOMER or MetaCyc_GHMF_1631_MONOMER or MetaCyc_GHMF_1633_MONOMER or MetaCyc_GHMF_1724_MONOMER or MetaCyc_GHMF_1761_MONOMER or MetaCyc_GHMF_2096_MONOMER or MetaCyc_GHMF_2097_MONOMER or MetaCyc_GHMF_2481_MONOMER or MetaCyc_GHMF_2538_MONOMER or MetaCyc_GHMF_2609_MONOMER or MetaCyc_GHMF_2656_MONOMER or MetaCyc_GHMF_2711_MONOMER or MetaCyc_GHMF_2733_MONOMER or MetaCyc_GHMF_3249_MONOMER or MetaCyc_GHMF_3422_MONOMER or MetaCyc_GHMF_4564_MONOMER or MetaCyc_GHMF_4582_MONOMER or MetaCyc_GHMF_4952_MONOMER or MetaCyc_GHMF_4989_MONOMER or MetaCyc_GHMF_5028_MONOMER or MetaCyc_GHMF_5219_MONOMER or MetaCyc_GHMF_5329_MONOMER or MetaCyc_GHMF_5602_MONOMER or MetaCyc_GHMF_5986_MONOMER or MetaCyc_GHMF_6387_MONOMER or MetaCyc_GHMF_6516_MONOMER. KEGG R05599.

Genes: Psed_0810, Psed_1441, Psed_4208, Psed_0821, Psed_3094, Psed_6064, Psed_0764, Psed_2225, Psed_6065, Psed_0235, Psed_6290, Psed_6301, Psed_0766, Psed_0767, Psed_0768, Psed_0769, Psed_0770, Psed_0811, Psed_0812, Psed_0813, Psed_0814, Psed_0815, Psed_1157, Psed_1158, Psed_1159, Psed_1436, Psed_6059, Psed_6060, Psed_6061, Psed_6062, MetaCyc_GHMF_3739_MONOMER, MetaCyc_GHMF_781_MONOMER, MetaCyc_GHMF_3131_MONOMER, MetaCyc_GHMF_6116_MONOMER, MetaCyc_GHMF_6828_MONOMER, MetaCyc_GHMF_6850_MONOMER, MetaCyc_GHMF_301_MONOMER, MetaCyc_GHMF_515_MONOMER, MetaCyc_GHMF_528_MONOMER, MetaCyc_GHMF_660_MONOMER, MetaCyc_GHMF_1368_MONOMER, MetaCyc_GHMF_1631_MONOMER, MetaCyc_GHMF_1633_MONOMER, MetaCyc_GHMF_1724_MONOMER, MetaCyc_GHMF_1761_MONOMER, MetaCyc_GHMF_2096_MONOMER, MetaCyc_GHMF_2097_MONOMER, MetaCyc_GHMF_2481_MONOMER, MetaCyc_GHMF_2538_MONOMER, MetaCyc_GHMF_2609_MONOMER, MetaCyc_GHMF_2656_MONOMER, MetaCyc_GHMF_2711_MONOMER, MetaCyc_GHMF_2733_MONOMER, MetaCyc_GHMF_3249_MONOMER, MetaCyc_GHMF_3422_MONOMER, MetaCyc_GHMF_4564_MONOMER, MetaCyc_GHMF_4582_MONOMER, MetaCyc_GHMF_4952_MONOMER, MetaCyc_GHMF_4989_MONOMER, MetaCyc_GHMF_5028_MONOMER, MetaCyc_GHMF_5219_MONOMER, MetaCyc_GHMF_5329_MONOMER, MetaCyc_GHMF_5602_MONOMER, MetaCyc_GHMF_5986_MONOMER, MetaCyc_GHMF_6387_MONOMER, MetaCyc_GHMF_6516_MONOMER, MetaCyc_GHMF_6105_MONOMER, MetaCyc_GHMF_6705_MONOMER